Phospholipid Biosynthesis CL(10:0/19:1(9Z)/10:0/19:1(9Z)) (SMP0561909)

Organism: Escherichia coli (strain B / REL606)
Category: Metabolite Pathway / Metabolic

Summary
Phospholipids are membrane components in E. coli. The major phospholipids of E. coli are phosphatidylethanolamine, phosphatidylglycerol, and cardiolipin. All phospholipids contain sn-glycerol-3-phosphate esterified with fatty acids at the sn-1 and sn-2 positions. The reaction starts from a glycerone phosphate (dihydroxyacetone phosphate) produced in glycolysis. The glycerone phosphate is transformed into an sn-glycerol 3-phosphate (glycerol 3 phosphate) by NADPH-driven glycerol-3-phosphate dehydrogenase. sn-Glycerol 3-phosphate is transformed to a 1-acyl-sn-glycerol 3-phosphate (lysophosphatidic acid). This can be achieved by an sn-glycerol-3-phosphate acyltransferase that interacts either with a long-chain acyl-CoA or with an acyl-[acp]. The 1-acyl-sn-glycerol 3-phosphate is transformed into a 1,2-diacyl-sn-glycerol 3-phosphate (phosphatidic acid) through a 1-acylglycerol-3-phosphate O-acyltransferase. This compound is then converted into a CPD-diacylglycerol through a CTP phosphatidate cytididyltransferase. CPD-diacylglycerol can be transformed either into an L-1-phosphatidylserine or an L-1-phosphatidylglycerol-phosphate through a phosphatidylserine synthase or a phosphatidylglycerophosphate synthase, respectively. The L-1-phosphatidylserine transforms into L-1-phosphatidylethanolamine through a phosphatidylserine decarboxylase. On the other hand, L-1-phosphatidylglycerol-phosphate gets transformed into an L-1-phosphatidyl-glycerol through a phosphatidylglycerophosphatase. These 2 products combine to produce a cardiolipin and an ethanolamine. The L-1 phosphatidyl-glycerol can also interact with cardiolipin synthase resulting in a glycerol and a cardiolipin.

References
PMID 8041620, PMID 9278503, PMID 16738553, PMID 10074094, PMID 6251087, PMID 6997313, PMID 1557036, PMID 2995358, PMID 2002065, PMID 9205837, PMID 3042771, PMID 7610040, PMID 3003065, PMID 8195097, PMID 9097040, PMID 2846511, PMID 8940025